AGORA2 Enterococcus faecalis B1441: Starch and sucrose metabolism
Organism: Enterococcus faecalis B1441
10 reactions and 12 genes.

- cellobiose + H2O → 2 D-glucose in the cytosol. 1,4-beta-D-Glucan glucohydrolase (EC 3.2.1.21), encoded by S93_RS10205 or S93_RS10230 or S93_RS11980 or S93_RS09055.
- H2O + alpha-Methyl-D-glucoside ⇌ D-glucose + methanol in the cytosol. beta-glucosidase (methyl-alpha-D-glucoside) (EC 3.2.1.21), encoded by S93_RS11980 or S93_RS09055 or S93_RS10205 or S93_RS10230.
- H2O + beta-Methylglucoside ⇌ D-glucose + methanol in the cytosol. beta-glucosidase (EC 3.2.1.21), encoded by S93_RS11980 or S93_RS09055 or S93_RS10205 or S93_RS10230.
- Maltose + phosphate ⇌ beta D-Glucose 1-phosphate + D-glucose in the cytosol. Maltose phosphorylase (EC 2.4.1.8), encoded by unknown gene and S93_RS08750.
- phosphate + Trehalose ⇌ beta D-Glucose 1-phosphate + D-glucose in the cytosol. alpha,alpha-Trehalose:orthophosphate beta-D-glucosyltransferase (EC 2.4.1.64), encoded by unknown gene and S93_RS08750.
- H2O + Sucrose 6-phosphate → D-Fructose + D-Glucose 6-phosphate in the cytosol. beta-fructofuranosidase (EC 3.2.1.26), no gene assigned.
- phosphate + alpha,alpha-Trehalose 6-phosphate ⇌ D-Glucose 1-phosphate + D-Glucose 6-phosphate in the cytosol. trehalose 6-phosphate:phosphate b-D-glucosyltransferase (EC 2.4.1.216), encoded by S93_RS19260.
- H2O + Maltose → 2 D-glucose in the cytosol. Alpha-Glucosidase (EC 3.2.1.20), encoded by S93_RS10755 or S93_RS13000.
- H2O + Maltose 6-phosphate → D-Glucose 6-phosphate + D-glucose in the cytosol. maltose-6-phosphate hydrolase (EC 3.2.1.122), no gene assigned.
- Acetyl-CoA + Maltose ⇌ Acetyl-maltose + CoA in the cytosol. maltose O-acetyltransferase (EC 2.3.1.79), encoded by S93_RS18320 or S93_RS05170 or S93_RS18140 or S93_RS09370.